One subsystem of iAB965 (AJBones/PhD-Models), a genome-scale metabolic model of an organism or community that the file does not name: 19 reactions.

- 4-Aminobenzoate ⇌ 4abz in the extracellular. Exchange Reaction, no gene assigned.
- Acetate → ac in the extracellular. Exchange Reaction, no gene assigned.
- Acetone → acetone in the extracellular. Exchange Reaction, no gene assigned.
- Biotin ⇌ btn in the extracellular. Exchange Reaction, no gene assigned.
- Butanoic acid → but in the extracellular. Exchange Reaction, no gene assigned.
- 1-Butanol → butoh in the extracellular. Exchange Reaction, no gene assigned.
- CO2 → co2 in the extracellular. Exchange Reaction, no gene assigned.
- Ethanol → etoh in the extracellular. Exchange Reaction, no gene assigned.
- glc-D → D-Glucose in the extracellular. Exchange Reaction, no gene assigned.
- H+ ⇌ h in the extracellular. Exchange Reaction, no gene assigned.
- H2 → h2 in the extracellular. Exchange Reaction, no gene assigned.
- H2O ⇌ h2o in the extracellular. Exchange Reaction, no gene assigned.
- D-Lactate → lac-D in the extracellular. Exchange Reaction, no gene assigned.
- L-Lactate → lac-L in the extracellular. Exchange Reaction, no gene assigned.
- Ammonium ⇌ nh4 in the extracellular. Exchange Reaction, no gene assigned.
- Phosphate ⇌ pi in the extracellular. Exchange Reaction, no gene assigned.
- Sulfate ⇌ so4 in the extracellular. Exchange Reaction, no gene assigned.
- Succinate → succ in the extracellular. N/A, no gene assigned.
- Thiamin ⇌ thm in the extracellular. Exchange Reaction, no gene assigned.

Subsystem: Exchange Reaction